One subsystem of lane122s000607_bin.1.p (franciscozorrilla/soil_auxo), a genome-scale metabolic model of an organism or community that the file does not name: 11 reactions and 7 genes.
The model file names no subsystems; reactions are grouped by the subsystem or pathway that their identifiers have in BiGG, VMH, KEGG or MetaCyc, so a group may be only a fragment of its pathway.

- Acetate + ATP ⇌ Acetyl phosphate + ADP in the cytosol. Acetate kinase (EC 2.7.2.1, 2.7.2.15), encoded by NODE_1244_length_2308_cov_1_363962_2 or NODE_2628_length_948_cov_1_044776_1.
- Acetyl-CoA + Phosphate ⇌ Acetyl phosphate + CoA in the cytosol. Phosphotransacetylase (EC 2.3.1.8), no gene assigned.
- Acetate + ATP + CoA → Acetyl-CoA + AMP + Diphosphate in the cytosol. Acetyl-CoA synthetase (EC 6.2.1.1), encoded by NODE_2203_length_1488_cov_1_794472_1.
- L-Lactaldehyde + NAD+ ⇌ H+ + Methylglyoxal + NADH in the cytosol. Alcohol dehydrogenase (L-lactaldehyde) (EC 1.1.1.21, 1.1.1.6, 1.1.1.78), no gene assigned.
- Acetol cytosol + H+ + NADPH → (S)-Propane-1,2-diol + NADP+ in the cytosol. Aldose reductase (acetol), no gene assigned.
- Reduced glutathione + D-Lactaldehyde + NAD+ ⇌ H+ + (R)-S-Lactoylglutathione + NADH in the cytosol. D-Lactaldehyde NAD+ oxidoreductase (glutathione-formylating), no gene assigned.
- L-Lactate ⇌ D-Lactate in the cytosol. Lactate racemase (EC 5.1.2.1), encoded by NODE_1576_length_1994_cov_1_994784_2.
- ATP [cytosol] + H2O [cytosol] + Sodium [cytosol] → ADP [cytosol] + H+ [cytosol] + Sodium [extracellular space] + Phosphate [cytosol]. Sodium transport out via ABC system (EC 3.6.3.15, 3.6.3.7), encoded by NODE_157_length_6163_cov_1_202103_1.
- H+ + Oxaloacetate → CO2 + Pyruvate in the cytosol. Oxaloacetate decarboxylase (EC 1.1.1.38, 1.1.1.40, 4.1.1.3), encoded by NODE_2436_length_1214_cov_1_720317_1.
- Acetaldehyde + H+ + NADH ⇌ Ethanol + NAD+ in the cytosol. Alcohol dehydrogenase  reverse rxn  acetaldehyde   ethanol (EC 1.1.1.1, 1.1.1.71), no gene assigned.
- Ethanol + NAD+ ⇌ Acetaldehyde + H+ + NADH in the cytosol. Alcohol dehydrogenase (ethanol) (EC 1.1.1.1, 1.1.1.71), encoded by NODE_315_length_4799_cov_1_529860_3.

Subsystem: Pyruvate metabolism